Alanine, aspartate and glutamate metabolism in an organism or community that the file does not name
Subsystem of 1496.6007.PATRIC.KEGGprot.bhi (csbl/cdifficile_diet_interactions), a genome-scale metabolic model of an organism or community that the file does not name. It holds 20 reactions and 39 genes.
The model file names no subsystems; reactions are grouped by the subsystem or pathway that their identifiers have in BiGG, VMH, KEGG or MetaCyc, so a group may be only a fragment of its pathway.
Gene identifiers with a prefix, such as pdc:CDIF630_03000, appear to be sequence matches in KEGG and can belong to other species.

1. 2-Oxosuccinamate amidohydrolase, EC 3.5.1.-, 3.5.1.3
   2-Oxosuccinamate + H2O ⇌ NH3 + Oxaloacetate  (cytosol)
   Genes: pdc:CDIF630_03000 or pdc:CDIF630_00615

2. 2-Oxoglutaramate amidohydrolase, EC 3.5.1.-, 3.5.1.111, 3.5.1.3
   2-Oxoglutaramate + H2O ⇌ NH3 + 2-Oxoglutarate  (cytosol)
   Genes: pdc:CDIF630_03000 or pdc:CDIF630_00615

3. Glutamate Dehydrogenase 2, EC 1.4.1.3, 1.4.1.4
   H2O + NADP + L-Glutamate ⇌ NADPH + NH3 + 2-Oxoglutarate + H+  (cytosol)
   Genes: mbj:KQ51_01037 or rev:HUE57_11660 or phx:KGNDJEFE_01414 or fva:FV113G1_09890 or cdf:CD630_15370

4. GOGAT, EC 1.4.1.13
   NADP + 2 L-Glutamate ⇌ NADPH + 2-Oxoglutarate + L-Glutamine + H+  (cytosol)
   Genes: rev:HUE57_11660 or phx:KGNDJEFE_01414 or fva:FV113G1_09890 or cdf:CD630_15370

5. L-Glutamate:NAD+ oxidoreductase (deaminating), EC 1.4.1.2, 1.4.1.3, 1.4.1.4
   H2O + NAD + L-Glutamate ⇌ NADH + NH3 + 2-Oxoglutarate + H+  (cytosol)
   Genes: cdf:CD630_01790

6. Gaba Transaminase, EC 2.6.1.19
   2-Oxoglutarate + GABA ⇌ L-Glutamate + 4-Oxobutanoate  (cytosol)
   Genes: cdf:CD630_21580

7. Glucosamine--Fructose-6-Phosphate Aminotransferase (Isomerizing), EC 2.6.1.16
   L-Glutamine + D-fructose-6-phosphate ⇌ L-Glutamate + D-Glucosamine phosphate  (cytosol)
   Genes: mas:Mahau_0167 or cdf:CD630_01200 or bprl:CL2_10100

8. Glutamate-Ammonia Ligase, EC 6.3.1.2
   ATP + NH3 + L-Glutamate → ADP + Phosphate + L-Glutamine + H+  (cytosol)
   Genes: cdf:CD630_13430

9. GLUN, EC 3.5.1.2, 3.5.1.38, 6.3.5.4
   H2O + L-Glutamine → NH3 + L-Glutamate  (cytosol)
   Genes: cdf:CD630_05580 or cdc:CD196_3382 or haxi:HAALTHF_04080n or cdf:CD630_35910 or ctc:CTC_01706 or cdf:CD630_35880 or cdf:CD630_35890 or hht:F506_08165

10. AS, EC 6.3.5.4
   H2O + ATP + L-Aspartate + L-Glutamine → PPi + AMP + L-Glutamate + 2 H+ + L-Asparagine  (cytosol)
   Genes: cdf:CD630_16320 or cdc:CD196_0376

11. ASNN, EC 3.5.1.1, 3.5.1.38
   L-Asparagine + H2O → NH3 + L-Aspartate  (cytosol)
   Genes: cdf:CD630_25160 or lec:LGMK_02530 or oan:Oant_0630 or hht:F506_08165

12. L-Aspartate ammonia-lyase, EC 3.5.1.38, 4.3.1.1
   L-Aspartate ⇌ NH3 + Fumarate  (cytosol)
   Genes: slr:L21SP2_1966 or nev:NTE_00759 or caby:Cabys_2095

13. 2-(Nomega-L-arginino)succinate arginine-lyase (fumarate-forming), EC 4.3.2.1
   L-Argininosuccinate ⇌ L-Arginine + Fumarate  (cytosol)
   Genes: cdf:CD630_25000

14. Aspartate Racemase, EC 5.1.1.13
   L-Aspartate ⇌ D-Aspartate  (cytosol)
   Genes: cdf:CD630_22540 or cdc:CD196_1898

15. ARGSS, EC 6.3.4.5
   ATP + L-Aspartate + Citrulline → PPi + AMP + 2 H+ + L-Argininosuccinate  (cytosol)
   Genes: cdf:CD630_17850

16. L-Aspartate 4-Carboxy-Lyase (L-Alanine-Forming), EC 4.1.1.12
   L-Aspartate + H+ → CO2 + L-Alanine  (cytosol)
   Genes: cdf:CD630_25150

17. Alanine--Glyoxylate Aminotransferase, EC 2.6.1.44
   L-Alanine + Glyoxalate ⇌ Pyruvate + Glycine  (cytosol)
   Genes: cex:CSE_12940 or pcl:Pcal_1612

18. L-Alanine:NAD+ oxidoreductase (deaminating), EC 1.4.1.1
   H2O + NAD + L-Alanine ⇌ NADH + NH3 + Pyruvate + H+  (cytosol)
   Genes: meq:MSWHS_0874

19. L-ASPARTATE-OXIDASE-RXN, EC 1.4.3.16, 1.4.3.2
   H2O + O2 + L-Aspartate → NH3 + H2O2 + Oxaloacetate  (cytosol)
   Genes: cdf:CD630_23710

20. L-Aspartate:ammonia ligase (AMP-forming), EC 6.3.1.1, 6.3.5.4
   ATP + NH3 + L-Aspartate → PPi + AMP + 2 H+ + L-Asparagine  (cytosol)
   Genes: cdf:CD630_26950